Transport, ABC system in an organism or community that the file does not name
Subsystem of GCF_019130895.1 (pascalaldo/bigg_models_data), a genome-scale metabolic model of an organism or community that the file does not name. It holds 8 reactions and 3 genes.
The model file names no subsystems; reactions are grouped by the subsystem or pathway that their identifiers have in BiGG, VMH, KEGG or MetaCyc, so a group may be only a fragment of its pathway.

- L-alanine-L-glutamate [periplasm] + ATP [cytosol] + H2O [cytosol] -> L-alanine-L-glutamate [cytosol] + ADP [cytosol] + H+ [cytosol] + Phosphate [cytosol]. L Alaninylglutamate  LalaLglu  transport via ABC system  periplasm, encoded by CLOINNGCF_019130895_15990 or (CLOINNGCF_019130895_15985 and CLOINNGCF_019130895_15990).
- ATP [cytosol] + Beta alanylL alanine [periplasm] + H2O [cytosol] -> ADP [cytosol] + Beta alanylL alanine [cytosol] + H+ [cytosol] + Phosphate [cytosol]. Beta alanyl L alanine transport via ABC system  periplasm, encoded by CLOINNGCF_019130895_15990 or (CLOINNGCF_019130895_15985 and CLOINNGCF_019130895_15990).
- ATP [cytosol] + Beta alanyl beta alanine [periplasm] + H2O [cytosol] -> ADP [cytosol] + Beta alanyl beta alanine [cytosol] + H+ [cytosol] + Phosphate [cytosol]. Beta alanyl beta alanine transport via ABC system  periplasm, encoded by CLOINNGCF_019130895_15990 or (CLOINNGCF_019130895_15985 and CLOINNGCF_019130895_15990).
- ATP [cytosol] + Beta alanylL glycine [periplasm] + H2O [cytosol] -> ADP [cytosol] + Beta alanylL glycine [cytosol] + H+ [cytosol] + Phosphate [cytosol]. Beta alanyl L glycine transport via ABC system  periplasm, encoded by CLOINNGCF_019130895_15990 or (CLOINNGCF_019130895_15985 and CLOINNGCF_019130895_15990).
- ATP [cytosol] + Beta alanylL leucine [periplasm] + H2O [cytosol] -> ADP [cytosol] + Beta alanylL leucine [cytosol] + H+ [cytosol] + Phosphate [cytosol]. Beta alanyl L leucine transport via ABC system  periplasm, encoded by CLOINNGCF_019130895_15990 or (CLOINNGCF_019130895_15985 and CLOINNGCF_019130895_15990).
- ATP [cytosol] + Beta Alaninamide [periplasm] + H2O [cytosol] -> ADP [cytosol] + Beta Alaninamide [cytosol] + H+ [cytosol] + Phosphate [cytosol]. Beta alanyl L alanine transport via ABC system  periplasm, encoded by CLOINNGCF_019130895_15990 or (CLOINNGCF_019130895_15985 and CLOINNGCF_019130895_15990).
- ATP [cytosol] + L-Carnosine [periplasm] + H2O [cytosol] -> ADP [cytosol] + L-Carnosine [cytosol] + H+ [cytosol] + Phosphate [cytosol]. Carnosine transport via ABC system  periplasm, encoded by CLOINNGCF_019130895_15990 or (CLOINNGCF_019130895_15985 and CLOINNGCF_019130895_15990).
- ATP [cytosol] + H2O [cytosol] + Urea [periplasm] -> ADP [cytosol] + H+ [cytosol] + Phosphate [cytosol] + Urea [cytosol]. Urea transport via ABC system (periplasm), encoded by CLOINNGCF_019130895_14465.